AGORA 1.03 Bacteroides thetaiotaomicron VPI-5482: Lipopolysaccharide biosynthesis
Organism: Bacteroides thetaiotaomicron VPI-5482
30 reactions and 12 genes.

- D-Arabinose 5-phosphate + Water + Phosphoenolpyruvate ⇌ 3-Deoxy-D-manno-octulosonate 8-phosphate + hydrogenphosphate in the cytosol. 3-deoxy-D-manno-octulosonic-acid 8-phosphate synthease, reversible, encoded by 6666666.58896.peg.4609.
- Water + 3-Deoxy-D-manno-octulosonate 8-phosphate → 3-Deoxy-D-manno-2-octulosonate + hydrogenphosphate in the cytosol. 3-deoxy-manno-octulosonate-8-phosphatase (EC 3.1.3.45), encoded by 6666666.58896.peg.1824 or 6666666.58896.peg.1788.
- CTP + 3-Deoxy-D-manno-2-octulosonate → CMP-3-deoxy-D-manno-octulosonate + Diphosphate in the cytosol. 3-deoxy-manno-octulosonate cytidylyltransferase (EC 2.7.7.38), encoded by 6666666.58896.peg.786.
- CMP-3-deoxy-D-manno-octulosonate + KDO-lipid IV(A) ⇌ CMP + proton + KDO(2)-lipid IV(A) in the cytosol. 3-deoxy-D-manno-octulosonic acid transferase, no gene assigned.
- Dodecanoyl-ACP (n-C12:0ACP) + KDO(2)-lipid IV(A) → acyl carrier protein + KDO(2)-lipid IV(A) with laurate in the cytosol. Endotoxin Synthesis (lauroyl transferase) (EC 2.3.1.241), encoded by 6666666.58896.peg.2313.
- KDO(2)-lipid IV(A) with laurate + Myristoyl-ACP (n-C14:0ACP) → acyl carrier protein + KDO(2)-lipid (A) in the cytosol. Endotoxin Synthesis (myristoyl transferase) (EC 2.3.1.243), no gene assigned.
- ADP-L-glycero-D-manno-heptose + KDO(2)-lipid (A) → ADP + proton + heptosyl-kdo2-lipidA in the cytosol. heptosyltransferase I (LPS core synthesis) (EC 2.4), no gene assigned.
- ADP-L-glycero-D-manno-heptose + heptosyl-kdo2-lipidA → ADP + proton + heptosyl-heptosyl-kdo2-lipidA in the cytosol. heptosyltransferase II (LPS core synthesis) (EC 2), no gene assigned.
- ATP + heptosyl-heptosyl-kdo2-lipidA → ADP + proton + phospho-heptosyl-heptosyl-kdo2-lipidA in the cytosol. LPS heptose kinase I (LPS core synthesis), no gene assigned.
- ADP-L-glycero-D-manno-heptose + phospho-heptosyl-heptosyl-kdo2-lipidA → ADP + proton + heptosyl-phospho-heptosyl-heptosyl-kdo2-lipidA in the cytosol. heptosyltransferase III (LPS core synthesis), no gene assigned.
- ATP + heptosyl-phospho-heptosyl-heptosyl-kdo2-lipidA → ADP + proton + phospho-heptosyl-phospho-heptosyl-heptosyl-kdo2-lipidA in the cytosol. LPS heptose kinase II (LPS core synthesis), no gene assigned.
- CMP-3-deoxy-D-manno-octulosonate + phospho-heptosyl-phospho-heptosyl-heptosyl-kdo2-lipidA → CMP + proton + kdo-phospho-heptosyl-phospho-heptosyl-heptosyl-kdo2-lipidA in the cytosol. 3-deoxy-D-manno-octulosonic acid transferase III (LPS core biosynthesis), no gene assigned.
- dTDP-L-rhamnose + kdo-phospho-heptosyl-phospho-heptosyl-heptosyl-kdo2-lipidA → dTDP + proton + inner core oligosaccharide lipid A (E coli) in the cytosol. rhamnosyltransferase I (LPS core biosynthesis), no gene assigned.
- inner core oligosaccharide lipid A (E coli) + UDPglucose → glucosyl-inner core oligosaccharide lipid A + proton + UDP in the cytosol. glucosyltransferase I (LPS core synthesis), no gene assigned.
- glucosyl-inner core oligosaccharide lipid A + UDPglucose → galactosyl-glucosyl-inner core oligosaccharide lipid A + proton + UDP in the cytosol. galactosyltransferase I (LPS core synthesis), no gene assigned.
- galactosyl-glucosyl-inner core oligosaccharide lipid A + UDPglucose → glucosyl-galactosyl-glucosyl-inner core oligosaccharide lipid A + proton + UDP in the cytosol. glucosyltransferase II (LPS core synthesis), no gene assigned.
- glucosyl-galactosyl-glucosyl-inner core oligosaccharide lipid A + UDPglucose → glucosyl-glucosyl-galactosyl-glucosyl-inner core oligosaccharide lipid A + proton + UDP in the cytosol. glucosyltransferase III (LPS core synthesis), no gene assigned.
- ADP-L-glycero-D-manno-heptose + glucosyl-glucosyl-galactosyl-glucosyl-inner core oligosaccharide lipid A → ADP + core oligosaccharide lipid A + proton in the cytosol. heptosyltransferase IV (LPS core synthesis) (EC 2.4.1.56), no gene assigned.
- CMP-3-deoxy-D-manno-octulosonate + 2,3,23-Tetrakis(beta-hydroxymyristoyl)-D-glucosaminyl-1,6-beta-D-glucosamine 1,4-bisphosphate → CMP + proton + KDO-lipid IV(A) in the cytosol. 3-deoxy-D-manno-octulosonic acid transferase (EC 2.4.99.12), no gene assigned.
- Sedoheptulose 7-phosphate ⇌ D-Glycero-D-manno-heptose 7-phosphate in the cytosol. sedoheptulose 7-phosphate isomerase (reversible), encoded by 6666666.58896.peg.497.
- ATP + D-Glycero-D-manno-heptose 7-phosphate → ADP + D-Glycero-D-manno-heptose 1,7-bisphosphate + proton in the cytosol. D-glycero-D-manno-heptose 7-phosphate kinase, no gene assigned.
- D-Glycero-D-manno-heptose 1,7-bisphosphate + Water → D-Glycero-D-manno-heptose 1-phosphate + hydrogenphosphate in the cytosol. D-glycero-D-manno-heptose 1,7-bisphosphate phosphatase, no gene assigned.
- ATP + D-Glycero-D-manno-heptose 1-phosphate + proton → ADP-D-glycero-D-manno-heptose + Diphosphate in the cytosol. D-glycero-D-manno-hepose 1-phosphate adenyltransferase (EC 2.7.7.70), no gene assigned.
- ADP-D-glycero-D-manno-heptose → ADP-L-glycero-D-manno-heptose in the cytosol. ADP-D-glycero-D-manno-heptose epimerase (EC 5.1.3.20), no gene assigned.
- dTDP-4-dehydro-6-deoxy-L-mannose(2-) + proton + Nicotinamide adenine dinucleotide phosphate - reduced ⇌ dTDP-L-rhamnose + Nicotinamide adenine dinucleotide phosphate in the cytosol. dTDP-4-dehydrorhamnose reductase, reversible, encoded by 6666666.58896.peg.487 or 6666666.58896.peg.762 or 6666666.58896.peg.1843.
- Water + UDP-3-O-(3-hydroxytetradecanoyl)-N-acetylglucosamine → acetate + UDP-3-O-(3-hydroxytetradecanoyl)-D-glucosamine in the cytosol. UDP-3-O-acetylglucosamine deacetylase (EC 3.5.1.108), no gene assigned.
- (R)-3-Hydroxytetradecanoyl-[acyl-carrier protein] + UDP-3-O-(3-hydroxytetradecanoyl)-D-glucosamine → acyl carrier protein + proton + UDP-2,3-bis(3-hydroxytetradecanoyl)glucosamine in the cytosol. UDP-3-O-(3-hydroxymyristoyl)glucosamine acyltransferase (EC 2.3.1.191), encoded by 6666666.58896.peg.4487.
- 2,3-Bis(3-hydroxytetradecanoyl)-beta-D-glucosaminyl 1-phosphate + UDP-2,3-bis(3-hydroxytetradecanoyl)glucosamine → proton + Lipid A Disaccharide + UDP in the cytosol. Lipid A disaccaride synthase (EC 2.4.1.182), encoded by 6666666.58896.peg.4265.
- ATP + Lipid A Disaccharide → ADP + proton + 2,3,23-Tetrakis(beta-hydroxymyristoyl)-D-glucosaminyl-1,6-beta-D-glucosamine 1,4-bisphosphate in the cytosol. Tetraacyldisaccharide 4kinase (EC 2.7.1.130), encoded by 6666666.58896.peg.2009.
- Water + UDP-2,3-bis(3-hydroxytetradecanoyl)glucosamine → 2 proton + 2,3-Bis(3-hydroxytetradecanoyl)-beta-D-glucosaminyl 1-phosphate + UMP in the cytosol. UDP-sugar hydrolase (EC 3.6.1.54), no gene assigned.